Cardiolipin Biosynthesis CL(10:0/14:1(9Z)/18:0/18:1(11Z)) (SMP0003816, PW004614)

Organism: Saccharomyces cerevisiae
Category: Metabolic

Description
The biosynthesis of cardiolipin (CL) begins in the endoplasmic reticulum. Glycerone phosphate interacts with an NADPH resulting in the release of NADP and glycerol 3-phosphate. Glycerol 3-phosphate reacts with glycerol-3-phosphate O-acyltransferase resulting in the release of 1-acyl-sn-glycerol 3-phosphate (lysophosphatidic acid or LysoPA). The resulting compound reacts with an acyl-CoA via lysophosphatidate acyltransferase, resulting in the release of a phosphatidic acid (PA or 1,2-diacyl-sn-glycerol 3-phosphate). Phosphatidic acid is transported to the mitochondrial outer membrane. Once in, it gets transported into the mitochondrial inner membrane. The phosphatidic acid reacts with cytidine triphosphate through a phosphatidate cytidyltransferase resulting in the release of a CDP-diacylglycerol (CDP-DG). The resulting compound reacts with a glycerol 3-phosphate through a CDP-diacylglycerol-glycerol-3-phosphate 3-phosphatidyltransferase resulting in the release of cytidine monophosphate and phosphatidylglycerophosphate (PGP). PGP reacts with phosphatidylglycerophosphatase GEP4 resulting in the release of phosphatidylglycerol (PG). PG reacts with a CDP-DG through a cardiolipin synthase resulting in the release of CL and cytidine monophosphate. Cardiolipin remodelling begins with the removal of an acyl chain to form 1-monolysocardiolipin (1-MLCL) via the lipase Cld1p. This is followed by the enzyme Taz1p transferring an acyl chain from a phospholipid (e.g. phosphatidylcholine) to reform cardiolipin.

Steps
1. Hydrogen Ion + Glycerone phosphate + NADPH => NADP + Glycerol 3-phosphate
2. (2E)-Hexadecenoyl-CoA + Glycerol 3-phosphate => Coenzyme A + 1-palmitoylglycerol 3-phosphate; enzyme: Glycerol-3-phosphate O-acyltransferase (GPT2, SCT1)
3. Palmityl-CoA + 1-palmitoylglycerol 3-phosphate => Coenzyme A + PA(10:0/14:1(9Z)); enzyme: oleoyl-CoA: lysophosphatidate acyltransferase (LOA1, ALE1, TGL4, SLC1, TGL5)
4. Transport: PA(10:0/14:1(9Z)) [Endoplasmic Reticulum] => PA(10:0/14:1(9Z)) [Mitochondrial Outer Membrane]; transporter: ERMES COMPLEX (MMM1, MDM12, MDM10, MDM34)
5. Transport: PA(10:0/14:1(9Z)) [Mitochondrial Outer Membrane] => PA(10:0/14:1(9Z)) [Inner Membrane]; transporter: Ups1/Mdm35p heterodimer (UPS1, MDM35)
6. Cytidine triphosphate + PA(10:0/14:1(9Z)) + Hydrogen Ion => CDP-DG(10:0/14:1(9Z)) + Pyrophosphate; enzyme: Phosphatidate cytidylyltransferase (CDS1, TAM41); EC 2.7.7.41
7. CDP-DG(10:0/14:1(9Z)) + Glycerol 3-phosphate => Cytidine monophosphate + PGP(16:0/16:0) + Hydrogen Ion; enzyme: CDP-diacylglycerol--glycerol-3-phosphate 3-phosphatidyltransferase (PGS1); EC 2.7.8.5
8. Water + PGP(16:0/16:0) => PG(16:0/16:0) + Phosphate; enzyme: Phosphatidylglycerophosphatase GEP4, mitochondrial (GEP4); EC 3.1.3.27
9. PG(16:0/16:0) + CDP-DG(18:0/18:1(11Z)) => Cytidine monophosphate + Hydrogen Ion + CL(10:0/14:1(9Z)/18:0/18:1(11Z)); enzyme: Cardiolipin synthase (CMP-forming) (CRD1); EC 2.7.8.41
10. CL(10:0/14:1(9Z)/18:0/18:1(11Z)) => CL(10:0/14:1(9Z)/18:0/18:1(11Z)) (the change is not specified)
11. CL(10:0/14:1(9Z)/18:0/18:1(11Z)) => 1-MLCL(0:0/10:0/14:1(9Z)/18:0); enzyme: lipase Cldp1 (CENPK1137D_3078)
12. 1-MLCL(0:0/10:0/14:1(9Z)/18:0) => 2-MLCL(10:0/14:1(9Z)/18:0/0:0)
13. 2-MLCL(10:0/14:1(9Z)/18:0/0:0) => 2-MLCL(10:0/14:1(9Z)/18:0/0:0) (the change is not specified)
14. 2-MLCL(10:0/14:1(9Z)/18:0/0:0) => CL(10:0/14:1(9Z)/18:0/18:1(11Z)); enzyme: transacylase Taz1p (CENPK1137D_1833)

Proteins
Glycerol-3-phosphate O-acyltransferase 2 (GPT2, P36148); Glycerol-3-phosphate O-acyltransferase 1 (SCT1, P32784); acyl-CoA:lyso-phospholipid acyltransferase (ALE1, Q08548); Probable 1-acyl-sn-glycerol-3-phosphate acyltransferase (SLC1, P33333); Lipase 4 (TGL4, P36165); Lysophosphatidic acid:oleoyl-CoA acyltransferase 1 (LOA1, Q06508); Lipase 5 (TGL5, Q12043); CDP-diacylglycerol--glycerol-3-phosphate 3-phosphatidyltransferase (PGS1, P25578); Phosphatidate cytidylyltransferase, mitochondrial (TAM41, P53230); Phosphatidylglycerophosphatase GEP4, mitochondrial (GEP4, P38812); Protein UPS1, mitochondrial (UPS1, Q05776); Mitochondrial distribution and morphology protein 34 (MDM34, P53083); Phosphatidate cytidylyltransferase (CDS1, P38221); Mitochondrial distribution and morphology protein 35 (MDM35, O60200); Maintenance of mitochondrial morphology protein 1 (MMM1, P41800); Mitochondrial distribution and morphology protein 10 (MDM10, P18409); Mitochondrial distribution and morphology protein 12 (MDM12, Q92328); Cardiolipin synthase (CMP-forming) (CRD1, Q07560); lipase Cldp1 (CENPK1137D_3078, N1P9W4); transacylase Taz1p (CENPK1137D_1833, N1NWI7)

Metabolites
(2E)-Hexadecenoyl-CoA; 1-MLCL(0:0/10:0/14:1(9Z)/18:0); 1-palmitoylglycerol 3-phosphate; 2-MLCL(10:0/14:1(9Z)/18:0/0:0); CDP-DG(10:0/14:1(9Z)); CDP-DG(18:0/18:1(11Z)); CL(10:0/14:1(9Z)/18:0/18:1(11Z)); Coenzyme A; Cytidine monophosphate; Cytidine triphosphate; Glycerol 3-phosphate; Glycerone phosphate; Hydrogen Ion; NADP; NADPH; PA(10:0/14:1(9Z)); PG(16:0/16:0); PGP(16:0/16:0); Palmityl-CoA; Phosphate; Pyrophosphate; Water